salinosporamide A biosynthesis in an organism or community that the file does not name
Subsystem of Cecum.out.p_ctg.gfa.seq.fa.len.linear.fa.bin.852 (ParkinsonLab/ChickenGIT_modeling), a genome-scale metabolic model of an organism or community that the file does not name. It holds 11 reactions and 2 genes.

- Phosphate + Adenosine <=> Adenine + Ribose 1-phosphate in the cytosol. Adenosine:phosphate alpha-D-ribosyltransferase (EC 2.4.2.1), encoded by sequence_4_227075_227779. KEGG R01561; MetaNetX MNXR103343.
- Phosphate + Deoxyadenosine <=> Adenine + deoxyribose-1-phosphate in the cytosol. Deoxyadenosine:orthophosphate ribosyltransferase (EC 2.4.2.1), encoded by sequence_4_227075_227779. KEGG R02557; MetaNetX MNXR103344.
- Phosphate + Deoxyguanosine <=> Guanine + deoxyribose-1-phosphate in the cytosol. Deoxyguanosine:orthophosphate ribosyltransferase (EC 2.4.2.2, 2.4.2.4), encoded by sequence_4_187605_188801 or sequence_4_227075_227779. KEGG R01969; MetaNetX MNXR103346.
- Phosphate + Guanosine <=> Ribose 1-phosphate + Guanine in the cytosol. guanosine:phosphate alpha-D-ribosyltransferase (EC 2.4.2.1), encoded by sequence_4_227075_227779. KEGG R02147; MetaNetX MNXR103345.
- Phosphate + Inosine <=> Ribose 1-phosphate + HYXN in the cytosol. inosine:phosphate alpha-D-ribosyltransferase (EC 2.4.2.1), encoded by sequence_4_227075_227779. KEGG R01863; MetaNetX MNXR103347.
- Phosphate + Deoxyinosine <=> HYXN + deoxyribose-1-phosphate in the cytosol. Deoxyinosine:orthophosphate ribosyltransferase (EC 2.4.2.2, 2.4.2.4), encoded by sequence_4_187605_188801 or sequence_4_227075_227779. KEGG R02748; MetaNetX MNXR103348.
- Phosphate + Deoxyuridine <=> Uracil + deoxyribose-1-phosphate in the cytosol. deoxyuridine:orthophosphate 2-deoxy-D-ribosyltransferase (EC 2.4.2.2, 2.4.2.4), encoded by sequence_4_187605_188801 or sequence_4_227075_227779. KEGG R02484; MetaNetX MNXR97818.
- Phosphate + Nebularine <=> Ribose 1-phosphate + Purine in the cytosol. purine-nucleoside:phosphate ribosyltransferase (EC 2.4.2.1), encoded by sequence_4_227075_227779. KEGG R08368; MetaNetX MNXR103350.
- Phosphate + N-Ribosylnicotinamide => H+ + Ribose 1-phosphate + Nicotinamide in the cytosol. N-Ribosylnicotinamide:orthophosphate ribosyltransferase (EC 2.4.2.1), encoded by sequence_4_227075_227779. KEGG R02294; MetaNetX MNXR103048.
- Phosphate + Nicotinate D-ribonucleoside => H+ + Ribose 1-phosphate + Niacin in the cytosol. Nicotinate D-ribonucleoside:orthophosphate ribosyltransferase (EC 2.4.2.1), encoded by sequence_4_227075_227779. KEGG R02295; MetaNetX MNXR102011.
- Phosphate + Xanthosine => Ribose 1-phosphate + XAN in the cytosol. Xanthosine:orthophosphate ribosyltransferase (EC 2.4.2.1), encoded by sequence_4_227075_227779. KEGG R02297; MetaNetX MNXR103349.